Galactose metabolism in Clostridium polynesiense MS1
Subsystem of EMBL GEMs Clostridium polynesiense MS1, a genome-scale metabolic model of Clostridium polynesiense MS1. It holds 5 reactions and 2 genes.
The model file names no subsystems; reactions are grouped by the subsystem or pathway that their identifiers have in BiGG, VMH, KEGG or MetaCyc, so a group may be only a fragment of its pathway.

reaction | equation | compartment | EC | gene rule | PMID
6-phospho-beta-galactosidase | H2O + Lactose-6-phosphate → D-Glucose + D-Galactose 6-phosphate | cytosol | - | WP_040213450.1 | -
Galactose-6-phosphate isomerase | D-Galactose 6-phosphate ⇌ D-Tagatose 6-phosphate | cytosol | - | - | -
Galactose 1 phosphate uridylyltransferase | Alpha-D-Galactose 1-phosphate + H+ + UTP ⇌ Diphosphate + UDPgalactose | cytosol | 2.7.7.64 | WP_040212910.1 | -
Beta-glucuronidase (tryptophanyl) | H2O + Tryptophanyl-beta-D-glucuronide → D-Glucuronate + H+ + L-Tryptophan | cytosol | - | - | -
Glucuronosyltransferase (tryptophanyl) | L-Tryptophan + UDP-D-glucuronate ⇌ UDP + Tryptophanyl-beta-D-glucuronide | cytosol | - | - | -

Genes: WP_040213450.1, WP_040212910.1